bin_35_metaspades (gzampieri/coco_paper): Exchange and demand reactions
Organism: an organism or community that the file does not name
138 reactions.

Boundary reactions, extracellular space, both ways: (R)-Propane-1,2-diol; (S)-Propane-1,2-diol; D-Glucose; H2O; 1,3-Propanediol; Meso-2,6-Diaminoheptanedioate; 2-Dehydro-D-gluconate; H+; 2-Phosphoglycolate; L-Leucine; 3-Methylbutanoic acid; 4-Aminobenzoate; 4-Hydroxybenzoate; L-Alanine; Chloride; L-Arabinose; Acetaldehyde; N-Acetyl-D-glucosamine; Acetate; Choline; Phosphate; R Acetoin; Ammonium; Adenine; L-Malate; L-Asparagine; D-Alanine; L-Glutamine; Glycine; L-Serine; L-Threonine; L-Arginine; Cys-Gly; Maltose; Maltotriose; D Arabinose; Fe3+; L-Lysine; Ornithine; L-Aspartate; Potassium; L-Proline; Cellobiose; Butanol; Butanesulfonate; Butyrate (n-C4:0); Calcium; Choline sulfate; N,N'-diacetylchitobiose; Citrate; Magnesium; Mn2+; Co2+; Zinc; Succinate; Formate; Oxalate; CO2; Coenzyme A; Core oligosaccharide lipid A; Carbon monoxide; L-Carnitine; Cytosine; Cu2+; O2; L-Glutamate; 2-Dehydro-3-deoxy-D-gluconate; Deoxyribose; D-Serine; (enterobacterial common antigen)x4 core oligosaccharide lipid A; Phosphoethanolamine KDO(2)-lipid (A); D-Galacturonate; Ethanol; H2; Fe2+; D-Fructose; Fumarate; Sn-Glycero-3-phosphoethanolamine; D-Galactose; Galactitol; D-Glucosamine; D Gluconate; D-Glucuronate; D-Glyceraldehyde; Glycine betaine; Glycerol; 4-Amino-4-deoxy-L-arabinose modified core oligosaccharide lipid A (G. metallireducens, variant 2); Guanine; Hydrogen sulfide; L-Histidine; 4-Hydroxyphenylacetate; Hypoxanthine; Indole 3 acetaldehyde; L-Isoleucine; Myo-Inositol; KDO(2)-lipid IV(A); KDO(2)-lipid (A); L-Lactate; Maltohexaose; Maltopentaose; Maltotetraose; D-Mannose 1-phosphate; D-Mannose; L-Methionine; D-Mannitol; Molybdate; Nicotinate; Nitrite; Nitrate; Nitric oxide; Phenylacetic acid; (R)-Pantothenate; Propionate (n-C3:0); L-Prolinylglycine; Putrescine; Pyruvate; Quinate; Sulfate; Urate; L-Valine; Raffinose; Spermidine; Urea; D-Ribose; Sulfite; Sulfur; Sucrose; Thiamin; Toluene; Trehalose; Thiosulfate; Uracil; Xanthine; Xanthosine; D-Xylose.
Boundary reactions, cytosol, leaves the system: 5'-deoxyribose; Bis-molybdopterin guanine dinucleotide; Lipoate (protein bound).